One subsystem of SRR9222392.asm1 (Gibbons-Lab/2021_microbiome_course_data), a genome-scale metabolic model of an organism or community that the file does not name: 4 reactions and 5 genes.
The model file names no subsystems; reactions are grouped by the subsystem or pathway that their identifiers have in BiGG, VMH, KEGG or MetaCyc, so a group may be only a fragment of its pathway.

reaction | equation | compartment | EC | gene rule | PMID
FMN reductase  NADPH dependent | FMN C17H19N4O9P + H+ + NADPH → Flavin mononucleotide reduced C17H21N4O9P + NADP+ | cytosol | - | - | -
Menaquinol oxidase  71 protons | 2 H+ [cytosol] + Menaquinol 7 [cytosol] + 0.5 O2 [cytosol] → H2O [cytosol] + 2 H+ [extracellular space] + Menaquinone 7 [cytosol] | several | - | k79_645_13 and k79_645_14 | -
NADH dehydrogenase  Menaquinone 7  no proton | H+ + Menaquinone 7 + NADH → Menaquinol 7 + NAD+ | cytosol | - | k79_719_76 | -
Nitrate reductase | 2 H+ [cytosol] + Menaquinol 7 [cytosol] + Nitrate [cytosol] → H2O [cytosol] + 2 H+ [extracellular space] + Menaquinone 7 [cytosol] + Nitrite [cytosol] | several | - | k79_403_76 or (k79_403_76 and k79_645_23) | -

Genes: k79_645_13, k79_645_14, k79_719_76, k79_403_76, k79_645_23

Subsystem: Membrane bioenergetics